One subsystem of AGORA2 Helicobacter pylori Hp H 24b, a genome-scale metabolic model of Helicobacter pylori Hp H 24b, version 2.01: 18 reactions and 2 genes.
Reactions are grouped by the subsystem they have in other AGORA2 strains.

1. Hydrolysis of L-alanyl-L-aspartate, EC 3.4.11.23
   L-alanyl-L-aspartate + H2O ⇌ L-alanine + L-aspartate  (cytoplasm)
   Genes: AYS76_RS06820 or AYS76_RS03570
   MetaNetX MNXR63966

2. Hydrolysis of L-alanyl-L-glutamine, EC 3.4.11.23
   L-alanyl-L-glutamine + H2O ⇌ L-alanine + L-glutamine  (cytoplasm)
   Genes: AYS76_RS06820 or AYS76_RS03570
   MetaNetX MNXR63967

3. Hydrolysis of L-alanyl-L-glutamate, EC 3.4.11.23
   L-alanyl-L-glutamate + H2O ⇌ L-alanine + L-glutamate  (cytoplasm)
   Genes: AYS76_RS06820 or AYS76_RS03570
   MetaNetX MNXR46338

4. Hydrolysis of L-alanylglycine, EC 3.4.11.23
   L-alanylglycine + H2O ⇌ L-alanine + Glycine  (cytoplasm)
   Genes: AYS76_RS06820 or AYS76_RS03570
   MetaNetX MNXR63968

5. Hydrolysis of L-alanyl-L-histidine, EC 3.4.11.23
   L-alanyl-L-histidine + H2O ⇌ L-alanine + L-histidine  (cytoplasm)
   Genes: AYS76_RS06820 or AYS76_RS03570
   MetaNetX MNXR63969

6. Hydrolysis of L-alanyl-L-leucine, EC 3.4.11.23
   L-alanyl-L-leucine + H2O ⇌ L-alanine + L-leucine  (cytoplasm)
   Genes: AYS76_RS06820 or AYS76_RS03570
   MetaNetX MNXR14387

7. Hydrolysis of L-alanyl-L-threonine, EC 3.4.11.23
   L-alanyl-L-threonine + H2O ⇌ L-alanine + L-threonine  (cytoplasm)
   Genes: AYS76_RS06820 or AYS76_RS03570
   MetaNetX MNXR80879

8. Hydrolysis of L-methionyl-L-alanine, EC 3.4.11.23
   H2O + L-methionyl-L-alanine ⇌ L-alanine + L-methionine  (cytoplasm)
   Genes: AYS76_RS06820 or AYS76_RS03570
   MetaNetX MNXR80876

9. Hydrolysis of Glycyl-L-methionine, EC 3.4.11.23
   Glycyl-L-methionine + H2O ⇌ Glycine + L-methionine  (cytoplasm)
   Genes: AYS76_RS06820 or AYS76_RS03570
   MetaNetX MNXR63965

10. Hydrolysis of Glycyl-L-asparagine, EC 3.4.11.23
   Glycyl-L-asparagine + H2O ⇌ L-asparagine + Glycine  (cytoplasm)
   Genes: AYS76_RS06820 or AYS76_RS03570
   MetaNetX MNXR63971

11. Hydrolysis of Glycyl-L-aspartate, EC 3.4.11.23
   Glycyl-L-aspartate + H2O ⇌ L-aspartate + Glycine  (cytoplasm)
   Genes: AYS76_RS06820 or AYS76_RS03570
   MetaNetX MNXR63975

12. Hydrolysis of Glycyl-L-glutamine, EC 3.4.11.23
   Glycyl-L-glutamine + H2O ⇌ L-glutamine + Glycine  (cytoplasm)
   Genes: AYS76_RS06820 or AYS76_RS03570
   MetaNetX MNXR63972

13. Hydrolysis of Glycyl-L-glutamate, EC 3.4.11.23
   Glycyl-L-glutamate + H2O ⇌ L-glutamate + Glycine  (cytoplasm)
   Genes: AYS76_RS06820 or AYS76_RS03570
   MetaNetX MNXR63973

14. Hydrolysis of Glycylleucine, EC 3.4.11.2
   Glycylleucine + H2O ⇌ Glycine + L-leucine  (cytoplasm)
   Genes: AYS76_RS06820 or AYS76_RS03570
   MetaNetX MNXR100349

15. Hydrolysis of Glycylphenylalanine, EC 3.4.11.2
   Glycylphenylalanine + H2O ⇌ Glycine + L-phenylalanine  (cytoplasm)
   Genes: AYS76_RS06820 or AYS76_RS03570
   MetaNetX MNXR100357

16. Hydrolysis of Prolylglycine, EC 3.4.13.18
   Glycylproline + H2O ⇌ Glycine + L-proline  (cytoplasm)
   Genes: AYS76_RS06820 or AYS76_RS03570
   MetaNetX MNXR100360

17. Hydrolysis of Glycyl-L-tyrosine, EC 3.4.11.23
   Glycyl-L-tyrosine + H2O ⇌ Glycine + L-tyrosine  (cytoplasm)
   Genes: AYS76_RS06820 or AYS76_RS03570
   MetaNetX MNXR29607

18. Gly-Cys aminopeptidase
   Gly-Cys + H2O → L-cysteine + Glycine  (cytoplasm)
   Genes: AYS76_RS06820 or AYS76_RS03570
   MetaNetX MNXR29604

Subsystem: Peptide metabolism